One subsystem of iCN718 strain model 470.1576, a genome-scale metabolic model of Acinetobacter baumannii strain 470.1576: 14 reactions and 15 genes.

1. Leucine transaminase, EC 2.6.1.42, 2.6.1.6, 2.6.1.67
   2-Oxoglutarate + L-Leucine ⇌ 4-Methyl-2-oxopentanoate + L-Glutamate  (cytosol)
   Genes: ABAYE0577

2. Isoleucine transaminase, EC 2.6.1.42
   2-Oxoglutarate + L-Isoleucine ⇌ (S)-3-Methyl-2-oxopentanoate + L-Glutamate  (cytosol)
   Genes: ABAYE0577

3. Ketol-acid reductoisomerase (2,3-dihydroxy-3-methylbutanoate), EC 1.1.1.383, 1.1.1.86
   (S)-2-Acetolactate + H+ + NADPH → (R)-2,3-Dihydroxy-3-methylbutanoate + NADP+  (cytosol)
   Genes: ABAYE3238

4. Dihydroxy-acid dehydratase (2,3-dihydroxy-3-methylbutanoate), EC 4.2.1.9
   (R)-2,3-Dihydroxy-3-methylbutanoate → 3-Methyl-2-oxobutanoate + H2O  (cytosol)
   Genes: ABAYE0023 or ABAYE1724 or ABAYE1781

5. 2-isopropylmalate synthase, EC 2.3.3.13
   3-Methyl-2-oxobutanoate + Acetyl-CoA + H2O ⇌ 3-Carboxy-3-hydroxy-4-methylpentanoate + CoA + H+  (cytosol)
   Genes: ABAYE3292

6. IP3DH
   3-Carboxy-3-hydroxy-4-methylpentanoate ⇌ 3-Carboxy-2-hydroxy-4-methylpentanoate + H2O  (cytosol)
   Genes: ABAYE3359 and ABAYE3360

7. 3-isopropylmalate dehydrogenase, EC 1.1.1.85
   3-Carboxy-2-hydroxy-4-methylpentanoate + NAD+ → 3-Carboxy-4-methyl-2-oxopentanoate + H+ + NADH  (cytosol)
   Genes: ABAYE3357

8. 2-Oxo-4-methyl-3-carboxypentanoate decarboxylation, EC 1.1.1.85
   3-Carboxy-4-methyl-2-oxopentanoate + H+ → 4-Methyl-2-oxopentanoate + CO2  (cytosol)

9. 2-aceto-2-hydroxybutanoate synthase, EC 2.2.1.6
   2-Oxobutanoate + H+ + Pyruvate → (S)-2-Aceto-2-hydroxybutanoate + CO2  (cytosol)
   Genes: ABAYE2836 or (ABAYE3239 and ABAYE3240)

10. Ketol-acid reductoisomerase (2-Acetolactate), EC 1.1.1.86
   (S)-2-Aceto-2-hydroxybutanoate + H+ + NADPH → (R)-2,3-Dihydroxy-3-methylpentanoate + NADP+  (cytosol)
   Genes: ABAYE3238

11. Dihydroxy-acid dehydratase (2,3-dihydroxy-3-methylpentanoate), EC 4.2.1.9
   (R)-2,3-Dihydroxy-3-methylpentanoate → (S)-3-Methyl-2-oxopentanoate + H2O  (cytosol)
   Genes: ABAYE0023 or ABAYE1724 or ABAYE1781

12. Leucyl-tRNA synthetase, EC 6.1.1.4
   ATP C10H12N5O13P3 + L-Leucine + TRNA(Leu) → AMP C10H12N5O7P + L-Leucyl-tRNA(Leu) + Diphosphate  (cytosol)
   Genes: ABAYE3244

13. Valyl-tRNA synthetase, EC 6.1.1.9
   ATP C10H12N5O13P3 + TRNA(Val) + L-Valine → AMP C10H12N5O7P + Diphosphate + L-Valyl-tRNA(Val)  (cytosol)
   Genes: ABAYE0740

14. Isoleucyl-tRNA synthetase, EC 6.1.1.5
   ATP C10H12N5O13P3 + L-Isoleucine + TRNA(Ile) → AMP C10H12N5O7P + L-Isoleucyl-tRNA(Ile) + Diphosphate  (cytosol)
   Genes: ABAYE3852

Genes: ABAYE3292, ABAYE0577, ABAYE3238, ABAYE0023, ABAYE1724, ABAYE1781, ABAYE2836, ABAYE3239, ABAYE3240, ABAYE3357, ABAYE3244, ABAYE0740, ABAYE3852, ABAYE3359, ABAYE3360

Subsystem: Valine, leucine and isoleucine biosynthesis